iMsOB3b (ensakz/gem_methylosinus_trichosporium): Alternate Carbon Metabolism
Organism: an organism or community that the file does not name
22 reactions and 22 genes.
The model file names no subsystems; reactions are grouped by the subsystem or pathway that their identifiers have in BiGG, VMH, KEGG or MetaCyc, so a group may be only a fragment of its pathway.

- D glucose 1 phosphate ⇌ D glucose 6 phosphate in the cytoplasm. phosphoglucomutase (EC 5.4.2.2, 5.4.2.5, 5.4.2.8), encoded by CQW49_RS16630 [CQW49_16590].
- D glucose 6 phosphate + UDP_glucose ⇌ H + trehalose 6 phosphate + UDP in the cytoplasm. trehalose 6 phosphate synthase (EC 2.4.1.15), encoded by CQW49_RS13015 [CQW49_12980].
- H2O + trehalose 6 phosphate ⇌ phosphate + trehalose in the cytoplasm. trehalose 6 phosphate phosphatase (EC 3.1.3.12), encoded by CQW49_RS03350 [CQW49_03340] or CQW49_12970.
- acetyl_CoA + maltose ⇌ acetylmaltose + CoA in the cytoplasm. maltose acetyltransferase (EC 2.3.1.79), encoded by CQW49_RS03900 [CQW49_03890].
- glycerol 2 phosphate + H2O → glycerol + phosphate in the cytoplasm. glycerol 2 phosphatase (EC 3.1.3.19), encoded by CQW49_RS01160 [CQW49_01155].
- 5 dehydro D gluconate + H + NADPH ⇌ D_gluconate + NADP in the cytoplasm. 5 keto D gluconate 5 reductase  inferred from physiology (EC 1.1.1, 1.1.1.69), no gene assigned.
- L fuculose 1 phosphate ⇌ glycerone_phosphate + S lactaldehyde in the cytoplasm. L fuculose 1 phosphate aldolase (EC 4.1.2.17), encoded by CQW49_RS04405 [CQW49_04400].
- glycerone_phosphate + H + NADPH ⇌ sn glycerol 3 phosphate + NADP in the cytoplasm. glycerol 3 phosphate dehydrogenase (EC 1.1.1.94), encoded by CQW49_RS10960 [CQW49_10930] or CQW49_RS11635 [CQW49_11600].
- phosphate + propionyl_CoA ⇌ CoA + propionylphosphate in the cytoplasm. phosphate acetyltransferase 2 (EC 2.3.1.222, 2.3.1.8), encoded by CQW49_RS15805 [CQW49_15770].
- D_glycerate + NAD ⇌ tartronate_semialdehyde + H + NADH in the cytoplasm. 2 hydroxy 3 oxopropionate reductase  NAD (EC 1.1.1, 1.1.1.60), encoded by CQW49_RS20450 [CQW49_20380].
- UDP_glucose ⇌ UDP_galactose in the cytoplasm. UDP glucose 4 epimerase (EC 5.1.3.2), encoded by CQW49_RS16635 [CQW49_16595].
- 2_phosphoglycolate + H2O → glycolate + phosphate in the cytoplasm. phosphoglycolate phosphatase (EC 3.1.3.18), encoded by CQW49_RS14255 [CQW49_14220].
- D mannose 1 phosphate ⇌ D mannose 6 phosphate in the cytoplasm. phosphomannomutase (EC 5.4.2.8), encoded by CQW49_RS16630 [CQW49_16590].
- D fructose 6 phosphate ⇌ D mannose 6 phosphate in the cytoplasm. mannose 6 phosphate isomerase (EC 5.3.1.8), encoded by CQW49_RS21175 [CQW49_21100].
- S methylmalonyl CoA ⇌ R methylmalonyl CoA in the cytoplasm. methylmalonyl CoA epimerase (EC 5.1.99.1), encoded by CQW49_RS05275 [CQW49_05270].
- D arabinose 5 phosphate ⇌ D ribulose 5 phosphate in the cytoplasm. D arabinose 5 phosphate isomerase (EC 5.3.1.13), encoded by META1_3866.
- 4-Hydroxy-2-oxopentanoate → acetaldehyde + pyruvate in the cytoplasm. 4-hydroxy-2-oxopentanoate aldolase (EC 4.1.2, 4.1.2.n4, 4.1.3.39), encoded by WP_003610560_1 [CQW49_09715].
- acetaldehyde + H2O + NADP → acetate + 2 H + NADPH in the cytoplasm. acetyldehyde dehydrogenase (EC 1.2.1.-, 1.2.1.4, 1.2.1.5), encoded by CQW49_RS11455 [CQW49_11425].
- ATP + D-Fructose → ADP + D fructose 6 phosphate + H in the cytoplasm. Hexokinase (D-fructose:ATP) (EC 2.7.1.1, 2.7.1.4), encoded by b0394 [CQW49_15360].
- N-acetylmuramate 6-phosphate + H2O → N acetyl D glucosamine 6 phosphate + D-Lactate in the cytoplasm. N-acetylmuramate 6-phosphate hydrolase (EC 4.2.1.126), encoded by b2428 [CQW49_17220].
- N acetyl D glucosamine 6 phosphate + H2O → acetate + D glucosamine 6 phosphate in the cytoplasm. N acetylglucosamine 6 phosphate deacetylase (EC 3.5.1.25), encoded by CQW49_RS17255 [CQW49_17210].
- 2-Methylcitrate → Cis-2-Methylaconitate + H2O in the cytoplasm. 2-methylcitrate dehydratase (EC 4.2.1.79), encoded by b0334 [CQW49_22910].